Generated by homology with MetaCyc database (JunGeng/Microbiota-D3): gluconeogenesis I
Organism: Coprobacillus cateniformis
8 reactions and 9 genes.

reaction | equation | compartment | EC | gene rule | PMID
F16ALDOLASE-RXN: fructose-bisphosphate aldolase;fructose-1,6-bisphosphate aldolase;D-fructose-1,6-bisphosphate D-glyceraldehyde-3-phosphate-lyase (glycerone-phosphate-forming);fructose bisphosphate aldolase;D-fructose 1,6-bisphosphate aldolase | beta-D-fructose 1,6-bisphosphate <-> glycerone phosphate + D-glyceraldehyde 3-phosphate | system | 4.1.2.13 | fba | -
TRIOSEPISOMERIZATION-RXN: triose phosphate isomerase;D-glyceraldehyde-3-phosphate aldose-ketose-isomerase;triosephosphate isomerase;triose-phosphate isomerase | D-glyceraldehyde 3-phosphate <-> glycerone phosphate | system | 5.3.1.1 | tpiA | -
GAPOXNPHOSPHN-RXN: glyceraldehyde-3-phosphate dehydrogenase;NAD-dependent glyceraldehyde-3-phosphate dehydrogenase;NAD+-dependent glyceraldehyde-3-phosphate dehydrogenase;glyceraldehyde 3-phosphate dehydrogenase | D-glyceraldehyde 3-phosphate + NAD+ + phosphate <-> 3-phospho-D-glyceroyl-phosphate + NADH + H+ | system | 1.2.1.12 | gap | -
PHOSGLYPHOS-RXN: phosphoglycerate kinase;3-phosphoglycerate kinase | ATP + 3-phospho-D-glycerate <-> ADP + 3-phospho-D-glyceroyl-phosphate | system | 2.7.2.3 | HMPREF0273_RS0113130 | -
3PGAREARR-RXN: 2,3-bisphosphoglycerate-independent phosphoglycerate mutase;2,3-bisphosphoglycerate-dependent phosphoglycerate mutase;cofactor-independent phosphoglycerate mutase | 2-phospho-D-glycerate <-> 3-phospho-D-glycerate | system | 5.4.2.12 | gpmI | -
2PGADEHYDRAT-RXN: enolase;phosphoglycerate enolase;phosphopyruvate hydratase | 2-phospho-D-glycerate <-> phosphoenolpyruvate + H2O | system | 4.2.1.11 | eno or eno | -
PGLUCISOM-RXN: phosphohexose isomerase;phosphoglucose isomerase;glucose-6-phosphate isomerase;Glucose-6-phosphate isomerase;glucose 6-phosphate isomerase | D-glucose-6-phosphate <-> beta-D-fructofuranose 6-phosphate | system | 5.3.1.9 | HMPREF0273_RS0113305 or WP_054325396.1 | -
MALIC-NADP-RXN: malate dehydrogenase (oxaloacetate-decarboxylating) (NADP+) | (S)-malate + NADP+ -> CO2 + NADPH + pyruvate | system | 1.1.1.40 | HMPREF0273_RS0100210 | -